Cardiolipin Biosynthesis CL(i-12:0/i-14:0/i-16:0/a-15:0) (SMP0051891, PW052799)

Organism: Homo sapiens
Category: Disease

Reactions and transport:
1. NADH + Dihydroxyacetone phosphate + Hydrogen Ion => NAD + Glycerol 3-phosphate; enzyme: Glycerol-3-phosphate dehydrogenase [NAD(+)], cytoplasmic (GPD1)
2. Isododecanoyl-CoA + Glycerol 3-phosphate => Coenzyme A + LPA(i-12:0/0:0); enzyme: Glycerol-3-phosphate acyltransferase 1, mitochondrial (GPAM)
3. LPA(i-12:0/0:0) + Isotetradecanoyl-CoA => Coenzyme A + PA(i-12:0/i-14:0); enzyme: 1-acyl-sn-glycerol-3-phosphate acyltransferase epsilon (AGPAT5)
4. PA(i-12:0/i-14:0) + Cytidine triphosphate => Pyrophosphate + CDP-DG(i-12:0/i-14:0); enzyme: Phosphatidate cytidylyltransferase 2 (CDS2); EC 2.7.7.41
5. Glycerol 3-phosphate + CDP-DG(i-12:0/i-14:0) => Cytidine monophosphate + PGP(i-12:0/i-14:0); enzyme: CDP-diacylglycerol--glycerol-3-phosphate 3-phosphatidyltransferase, mitochondrial (PGS1); EC 2.7.8.5
6. PGP(i-12:0/i-14:0) + Water => PG(i-12:0/i-14:0) + Phosphate; enzyme: Phosphatidylglycerophosphatase and protein-tyrosine phosphatase 1 (PTPMT1)
7. PG(i-12:0/i-14:0) + CDP-DG(i-16:0/a-15:0) => CL(i-12:0/i-14:0/i-16:0/a-15:0) + Cytidine monophosphate; enzyme: Cardiolipin synthase (CRLS1)

Linked pathways:
Glycolysis via Dihydroxyacetone phosphate

Proteins:
Phosphatidate cytidylyltransferase 2 (CDS2, O95674); Cardiolipin synthase (CRLS1, Q9UJA2); CDP-diacylglycerol--glycerol-3-phosphate 3-phosphatidyltransferase, mitochondrial (PGS1, Q32NB8); Glycerol-3-phosphate acyltransferase 1, mitochondrial (GPAM, Q9HCL2); Glycerol-3-phosphate dehydrogenase [NAD(+)], cytoplasmic (GPD1, P21695); Phosphatidylglycerophosphatase and protein-tyrosine phosphatase 1 (PTPMT1, Q8WUK0); 1-acyl-sn-glycerol-3-phosphate acyltransferase epsilon (AGPAT5, Q9NUQ2)

Metabolites:
CDP-DG(i-12:0/i-14:0); CDP-DG(i-16:0/a-15:0); CL(i-12:0/i-14:0/i-16:0/a-15:0); Coenzyme A; Cytidine monophosphate; Cytidine triphosphate; Dihydroxyacetone phosphate; Glycerol 3-phosphate; Hydrogen Ion; Isododecanoyl-CoA; Isotetradecanoyl-CoA; LPA(i-12:0/0:0); NAD; NADH; PA(i-12:0/i-14:0); PG(i-12:0/i-14:0); PGP(i-12:0/i-14:0); Phosphate; Pyrophosphate; Water

Summary:
Cardiolipin (CL) is an important component of the inner mitochondrial membrane where it constitutes about 20% of the total lipid composition. It is essential for the optimal function of numerous enzymes that are involved in mitochondrial energy metabolism. (Wikipedia) Cardiolipin biosynthesis occurs mainly in the mitochondria, but there also exists an alternative synthesis route for CDP-diacylglycerol that takes place in the endoplasmic reticulum. This second route may supplement this pathway. All membrane-localized enzymes are coloured dark green in the image. First, dihydroxyacetone phosphate (or glycerone phosphate) from glycolysis is used by the cytosolic enzyme glycerol-3-phosphate dehydrogenase [NAD(+)] to synthesize sn-glycerol 3-phosphate. Second, the mitochondrial outer membrane enzyme glycerol-3-phosphate acyltransferase esterifies an acyl-group to the sn-1 position of sn-glycerol 3-phosphate to form 1-acyl-sn-glycerol 3-phosphate (lysophosphatidic acid or LPA). Third, the enzyme 1-acyl-sn-glycerol-3-phosphate acyltransferase converts LPA into phosphatidic acid (PA or 1,2-diacyl-sn-glycerol 3-phosphate) by esterifying an acyl-group to the sn-2 position of the glycerol backbone. PA is then transferred to the inner mitochondrial membrane to continue cardiolipin synthesis. Fourth, magnesium-dependent phosphatidate cytidylyltransferase catalyzes the conversion of PA into CDP-diacylglycerol. Fifth, CDP-diacylglycerol--glycerol-3-phosphate 3-phosphatidyltransferase synthesizes phosphatidylglycerophosphate (PGP). Sixth, phosphatidylglycerophosphatase and protein-tyrosine phosphatase dephosphorylates PGP to form phosphatidylglycerol (PG). Last, cardiolipin synthase catalyzes the synthesis of cardiolipin by transferring a phosphatidyl group from a second CDP-diacylglycerol to PG. It requires a divalent metal cation cofactor. Newly synthesized cardiolipins undergo remodeling, a process carried out by the enzyme tafazzin. A mutated tafazzin gene disrupts this post-synthetic remodeling and causes Barth syndrome (BTHS), an X-linked human disease (PMID: 16973164). BTHS patients seem to lack acyl specificity and consequently, many potential cardiolipin species can exist (PMID: 16226238).

References:
PMID 16678169, PMID 21173190, PMID 22409430, PMID 18238778, PMID 16460752, PMID 24549054, PMID 7772607, PMID 14702039, PMID 17974005